AGORA2 Streptococcus agalactiae GB00202: Pentose phosphate pathway
Organism: Streptococcus agalactiae GB00202
17 reactions and 34 genes.

1. Deoxyribokinase (DRBK), EC 2.7.1.15
   ATP + 2-deoxy-D-ribose => 2-deoxy-D-ribose 5-phosphate(2-) + ADP + H+  (cytosol)
   Genes: WP_000065857.1 or SAG0315_RS114990

2. 2-Deoxy-D-ribose-5-phosphate acetaldehyde-lyase (DRPAr), EC 4.1.2.4
   2-deoxy-D-ribose 5-phosphate(2-) <=> Acetaldehyde + Glyceraldehyde 3-phosphate  (cytosol)
   Genes: SAG0315_RS116715

3. 2-dehydro-3-deoxy-D-gluconate-6-phosphate (EDA_R), EC 4.1.2.14
   2-Dehydro-3-deoxy-D-gluconate 6-phosphate <=> Glyceraldehyde 3-phosphate + Pyruvate  (cytosol)
   Genes: 1154906.3.1728_1.peg

4. Transaldolase (TALA), EC 2.2.1.2
   Glyceraldehyde 3-phosphate + Sedoheptulose 7-phosphate <=> D-Erythrose 4-phosphate + D-Fructose 6-phosphate  (cytosol)
   Genes: 1154906.3.1292_41.peg or 1154906.3.1367_41.peg

5. Sedoheptulose 1,7-bisphosphate D-glyceraldehyde-3-phosphate-lyase (FBA3), EC 4.1.2.13
   Sedoheptulose 1,7-bisphosphate <=> Dihydroxyacetone phosphate + D-Erythrose 4-phosphate  (cytosol)
   Genes: SAG0315_RS114950

6. Transketolase (TKT2), EC 2.2.1.1
   D-Erythrose 4-phosphate + D-xylulose 5-phosphate(2-) <=> D-Fructose 6-phosphate + Glyceraldehyde 3-phosphate  (cytosol)
   Genes: 1154906.3.1247_44.peg or 1154906.3.1248_43.peg or 1154906.3.1291_42.peg or 1154906.3.1910_42.peg

7. Transketolase (TKT1), EC 2.2.1.1
   alpha-D-Ribose 5-phosphate + D-xylulose 5-phosphate(2-) <=> Glyceraldehyde 3-phosphate + Sedoheptulose 7-phosphate  (cytosol)
   Genes: 1154906.3.1247_44.peg or 1154906.3.1248_43.peg or 1154906.3.1291_42.peg or 1154906.3.1910_42.peg

8. ATPSedoheptulose 7-phosphate 1-phosphotransferase (PFK_3), EC 2.7.1.11
   ATP + Sedoheptulose 7-phosphate => ADP + H+ + Sedoheptulose 1,7-bisphosphate  (cytosol)
   Genes: SAG0315_RS113120 or SAG0315_RS113745

9. 2-Deoxy-D-Ribose 1-Phosphate 1, 5-Phosphomutase Ec:5.4.2.7 (r0570)
   2-Deoxy-D-ribose 1-phosphate <=> 2-deoxy-D-ribose 5-phosphate(2-)  (cytosol)
   Genes: WP_000530459.1 or WP_000077215.1 or SAG0315_RS119940 or SAG0315_RS119325 or WP_000077193.1 or SAG0315_RS115695 or WP_000530454.1 or SAG0315_RS116710

10. ATP:Sedoheptulose 1-Phosphotransferase (HMR_9800), EC 2.7.1.3
   Sedoheptulose + ATP <=> Sedoheptulose 1-phosphate + ADP + H+  (cytosol)
   Genes: SAG0315_RS113165

11. Phosphopentomutase (PPM), EC 5.4.2.-, 5.4.2.2, 5.4.2.7
   alpha-D-Ribose 1-phosphate <=> alpha-D-Ribose 5-phosphate  (cytosol)
   Genes: SAG0315_RS119325 or SAG0315_RS116710 or WP_000077193.1 or SAG0315_RS115695 or WP_000530454.1 or WP_000530459.1 or SAG0315_RS119940 or WP_000077215.1

12. Phosphoribosylpyrophosphate Synthetase (PRPPS), EC 2.7.6.1
   ATP + alpha-D-Ribose 5-phosphate <=> AMP + H+ + 5-Phospho-alpha-D-ribose 1-diphosphate  (cytosol)
   Genes: SAG0315_RS110695 or SAG0315_RS116125

13. Ribokinase (RBK), EC 2.7.1.15
   ATP + D-ribose => ADP + H+ + alpha-D-Ribose 5-phosphate  (cytosol)
   Genes: WP_000065857.1 or SAG0315_RS114990

14. D-Ribulokinase (RBK_D), EC 2.7.1.47
   ATP + D-ribulose => ADP + H+ + D-ribulose 5-phosphate(2-)  (cytosol)
   Genes: WP_000280417.1 or SAG0315_RS112765

15. Ribulose 5-Phosphate 3-Epimerase (RPE), EC 5.1.3.1
   D-ribulose 5-phosphate(2-) <=> D-xylulose 5-phosphate(2-)  (cytosol)
   Genes: (WP_000106178.1 or SAG0315_RS113985 or SAG0315_RS114185) or (SAG0315_RS119410 or WP_000139158.1)

16. D-Xylulose 5-phosphate D-glyceraldehyde-3-phosphate-lyase (XU5PG3PL), EC 4.1.2.22
   phosphate + D-xylulose 5-phosphate(2-) => Acetyl phosphate + Glyceraldehyde 3-phosphate + H2O  (cytosol)
   Genes: SAG0315_RS113875 or WP_001288405.1

17. Xylulokinase (XYLK), EC 2.7.1.17
   ATP + D-xylulose => ADP + H+ + D-xylulose 5-phosphate(2-)  (cytosol)
   Genes: SAG0315_RS113855